Model Exported from COBRA Toolbox (bossben/Virginia-iGEM-2019): Murein Biosynthesis
Organism: Escherichia coli str. K-12 substr. MG1655
15 reactions and 19 genes.

1. Murein polymerizing transglycosylase (MPTG)
   2 Undecaprenyl-diphospho-N-acetylmuramoyl-(N-acetylglucosamine)-L-ala-D-glu-meso-2,6-diaminopimeloyl-D-ala-D-ala [cytoplasm] -> 2 H+ [cytoplasm] + Two linked disacharide pentapeptide murein units (uncrosslinked, middle of chain) [periplasm] + 2 Undecaprenyl diphosphate [cytoplasm]
   Genes: (murJ and ftsW and mtgA) or (mrcA and murJ and ftsW) or (pbpC and murJ and ftsW) or (mrcB and murJ and ftsW)

2. Murein polymerizing transglycosylase 2 (three linked units) (MPTG2)
   Two linked disacharide pentapeptide murein units (uncrosslinked, middle of chain) [periplasm] + Undecaprenyl-diphospho-N-acetylmuramoyl-(N-acetylglucosamine)-L-ala-D-glu-meso-2,6-diaminopimeloyl-D-ala-D-ala [cytoplasm] -> H+ [cytoplasm] + Undecaprenyl diphosphate [cytoplasm] + Three linked disacharide pentapeptide murein units (uncrosslinked, middle of chain) [periplasm]
   Genes: (mrcB and murJ and ftsW) or (murJ and ftsW and mtgA) or (mrcA and murJ and ftsW) or (pbpC and murJ and ftsW)

3. Murein crosslinking transpeptidase 1A:(A2pm->D-ala) (periplasm) (MCTP2App)
   Three linked disacharide pentapeptide murein units (uncrosslinked, middle of chain) -> Three disacharide linked murein units (pentapeptide crosslinked tetrapeptide (A2pm->D-ala) tetrapeptide corsslinked tetrapeptide (A2pm->D-ala)) (middle of chain) + 2 D-Alanine  (periplasm)
   Genes: (mrdA and ftsI and mrcA) or (mrdA and ftsI and mrcB)

4. Murein D,D-carboxypeptidase (murein5px4px4p) (periplasm) (MDDCP2pp), EC 3.4.16.4
   H2O + Three disacharide linked murein units (pentapeptide crosslinked tetrapeptide (A2pm->D-ala) tetrapeptide corsslinked tetrapeptide (A2pm->D-ala)) (middle of chain) -> D-Alanine + Three disacharide linked murein units (tetrapeptide crosslinked tetrapeptide (A2pm->D-ala) & tetrapeptide corsslinked tetrapeptide (A2pm->D-ala)) (middle of chain)  (periplasm)
   Genes: dacA or dacB or dacC or dacD or yfeW or ampH

5. Murein crosslinking transpeptidase 1A:(A2pm->D-ala) (periplasm) (MCTP1App)
   Two linked disacharide pentapeptide murein units (uncrosslinked, middle of chain) -> Two disacharide linked murein units, pentapeptide crosslinked tetrapeptide (A2pm->D-ala) (middle of chain) + D-Alanine  (periplasm)
   Genes: (mrdA and ftsI and mrcA) or (mrdA and ftsI and mrcB)

6. Murein D,D-carboxypeptidase (murein5px4p) (periplasm) (MDDCP1pp), EC 3.4.16.4
   H2O + Two disacharide linked murein units, pentapeptide crosslinked tetrapeptide (A2pm->D-ala) (middle of chain) -> Two disacharide linked murein units, tetrapeptide corsslinked tetrapeptide (A2pm->D-ala) (middle of chain) + D-Alanine  (periplasm)
   Genes: dacA or dacB or dacC or dacD or ampH or yfeW

7. Murein L,D-carboxypeptidase (murein5px4p) (periplasm) (MLDCP1App), EC 3.4.17.13
   H2O + Two disacharide linked murein units, pentapeptide crosslinked tetrapeptide (A2pm->D-ala) (middle of chain) -> Two disacharide linked murein units, tripeptide crosslinked tetrapeptide (A2pm->D-ala) (middle of chain) + D-Alanyl-D-alanine  (periplasm)
   Genes: ldtD or ldtA or ldtC or ldtE or ldtB

8. Murein crosslinking transpeptidase 1B:(A2pm->A2pm) (periplasm) (MCTP1Bpp)
   Two linked disacharide pentapeptide murein units (uncrosslinked, middle of chain) -> D-Alanyl-D-alanine + Two disacharide linked murein units, pentapeptide corsslinked tripeptide (A2pm->A2pm) (middle of chain)  (periplasm)
   Genes: ldtE or ldtD

9. Murein L,D-carboxypeptidase (murein5px3p) (periplasm) (MLDCP3App), EC 3.4.17.13
   H2O + Two disacharide linked murein units, pentapeptide corsslinked tripeptide (A2pm->A2pm) (middle of chain) -> D-Alanyl-D-alanine + Two disacharide linked murein units, tripeptide crosslinked tripeptide (A2pm->A2pm) (middle of chain)  (periplasm)
   Genes: ldtD or ldtA or ldtC or ldtE or ldtB

10. Murein D,D-carboxypeptidase (murein5p5p) (periplasm) (MDDCP3pp), EC 3.4.16.4
   Two linked disacharide pentapeptide murein units (uncrosslinked, middle of chain) + H2O -> Two linked disacharide pentapeptide and tetrapeptide murein units (uncrosslinked, middle of chain) + D-Alanine  (periplasm)
   Genes: dacA or dacB or dacC or dacD or yfeW or ampH

11. Murein D,D-carboxypeptidase (murein5p4p) (periplasm) (MDDCP4pp), EC 3.4.16.4
   H2O + Two linked disacharide pentapeptide and tetrapeptide murein units (uncrosslinked, middle of chain) -> Two linked disacharide tetrapeptide murein units (uncrosslinked, middle of chain) + D-Alanine  (periplasm)
   Genes: dacA or dacB or dacC or dacD or yfeW or ampH

12. Murein L,D-carboxypeptidase (murein4p4p) (periplasm) (MLDCP1Bpp), EC 3.4.17.13
   H2O + Two linked disacharide tetrapeptide murein units (uncrosslinked, middle of chain) -> D-Alanine + Two linked disacharide tetrapeptide and tripeptide murein units (uncrosslinked, middle of chain)  (periplasm)
   Genes: ldtD or ldtA or ldtC or ldtE or ldtB

13. Murein L,D-carboxypeptidase (murein4p3p) (periplasm) (MLDCP2Bpp), EC 3.4.17.13
   H2O + Two linked disacharide tetrapeptide and tripeptide murein units (uncrosslinked, middle of chain) -> Two linked disacharide tripeptide murein units (uncrosslinked, middle of chain) + D-Alanine  (periplasm)
   Genes: ldtC or ldtB or ldtA or ldtE or ldtD

14. Murein L,D-carboxypeptidase (murein5p5p) (periplasm) (MLDCP2App), EC 3.4.17.13
   Two linked disacharide pentapeptide murein units (uncrosslinked, middle of chain) + H2O -> D-Alanyl-D-alanine + Two linked disacharide pentapeptide and tripeptide murein units (uncrosslinked, middle of chain)  (periplasm)
   Genes: ldtC or ldtE or ldtB or ldtD or ldtA

15. Murein D,D-carboxypeptidase (murein5p3p) (periplasm) (MDDCP5pp), EC 3.4.16.4
   H2O + Two linked disacharide pentapeptide and tripeptide murein units (uncrosslinked, middle of chain) -> D-Alanine + Two linked disacharide tetrapeptide and tripeptide murein units (uncrosslinked, middle of chain)  (periplasm)
   Genes: dacA or dacB or dacC or dacD or yfeW or ampH

Genes: dacA, dacB, dacC, dacD, ampH, yfeW, murJ, ftsW, mtgA, mrcA, pbpC, mrcB, mrdA, ftsI, ldtE, ldtD, ldtA, ldtC, ldtB